Glycolysis / Gluconeogenesis in Ligilactobacillus salivarius
Subsystem of Lactobacillus salivarius strain JCM 1045 (Tjmoutinho/Lactobacillus), a genome-scale metabolic model of Ligilactobacillus salivarius. It holds 22 reactions and 29 genes.
The model file names no subsystems; reactions are grouped by the subsystem or pathway that their identifiers have in BiGG, VMH, KEGG or MetaCyc, so a group may be only a fragment of its pathway.

1. ATP:oxaloacetate carboxy-lyase (transphosphorylating;phosphoenolpyruvate-forming) (rxn00247_c), EC 4.1.1.49
   ATP + Oxaloacetate → ADP + CO2 + Phosphoenolpyruvate  (cytosol)
   Genes: 1624__SBML_DOT4SBML_DOT__peg_._1937

2. ITP:oxaloacetate carboxy-lyase (adding ITP; phosphoenolpyruvate-forming) (rxn00519_c), EC 4.1.1.32
   Oxaloacetate + ITP ⇌ CO2 + Phosphoenolpyruvate + IDP  (cytosol)
   Genes: 1624__SBML_DOT4SBML_DOT__peg_._229

3. ATP:pyruvate 2-O-phosphotransferase (rxn00148_c), EC 2.7.1.40
   ATP + Pyruvate ⇌ ADP + Phosphoenolpyruvate + H+  (cytosol)
   Genes: 1624__SBML_DOT4SBML_DOT__peg_._493

4. 2-phospho-D-glycerate hydro-lyase (phosphoenolpyruvate-forming) (rxn00459_c), EC 4.2.1.11
   2-Phospho-D-glycerate ⇌ H2O + Phosphoenolpyruvate  (cytosol)
   Genes: 1624__SBML_DOT4SBML_DOT__peg_._793

5. Salicin 6-phosphate glucohydrolase (rxn03482_c), EC 3.2.1.86
   H2O + Salicin-6P → beta-D-Glucose 6-phosphate + Saligenin  (cytosol)
   Genes: (1624__SBML_DOT4SBML_DOT__peg_._1327 or 1624__SBML_DOT4SBML_DOT__peg_._1575) or (1624__SBML_DOT4SBML_DOT__peg_._1327 or 1624__SBML_DOT4SBML_DOT__peg_._1575)

6. beta-D-Glucose 6-phosphate ketol-isomerase (rxn02380_c), EC 5.3.1.9
   beta-D-Glucose 6-phosphate ⇌ D-fructose-6-phosphate  (cytosol)
   Genes: 1624__SBML_DOT4SBML_DOT__peg_._84

7. ATP:beta-D-glucose 6-phosphotransferase (rxn01169_c), EC 2.7.1.1, 2.7.1.2
   ATP + beta-D-Glucose ⇌ ADP + H+ + beta-D-Glucose 6-phosphate  (cytosol)
   Genes: 1624__SBML_DOT4SBML_DOT__peg_._170

8. alpha-D-Glucose 6-phosphate ketol-isomerase (rxn01977_c), EC 5.1.3.15, 5.3.1.9
   D-glucose-6-phosphate ⇌ beta-D-Glucose 6-phosphate  (cytosol)
   Genes: 1624__SBML_DOT4SBML_DOT__peg_._84

9. D-Glyceraldehyde-3-phosphate:NAD+ oxidoreductase(phosphorylating) (rxn00781_c), EC 1.2.1.12, 1.2.1.59
   NAD + Phosphate + Glyceraldehyde3-phosphate ⇌ NADH + H+ + 1,3-Bisphospho-D-glycerate  (cytosol)
   Genes: 1624__SBML_DOT4SBML_DOT__peg_._796

10. ATP:3-phospho-D-glycerate 1-phosphotransferase (rxn01100_c), EC 2.7.2.3
   ATP + 3-Phosphoglycerate ⇌ ADP + 1,3-Bisphospho-D-glycerate  (cytosol)
   Genes: 1624__SBML_DOT4SBML_DOT__peg_._795

11. 3-phospho-D-glycerate 1,2-phosphomutase (rxn01216_c), EC 5.4.2.1, 5.4.2.4
   H+ + 1,3-Bisphospho-D-glycerate ⇌ DPG  (cytosol)
   Genes: 1624__SBML_DOT4SBML_DOT__peg_._806

12. GTP:oxaloacetate carboxy-lyase (adding GTP;phosphoenolpyruvate-forming) (rxn00305_c), EC 4.1.1.32
   Oxaloacetate + GTP → CO2 + GDP + Phosphoenolpyruvate  (cytosol)
   Genes: 1624__SBML_DOT4SBML_DOT__peg_._229

13. (S)-Lactate:NAD+ oxidoreductase (rxn00499_c), EC 1.1.1.27
   NAD + L-Lactate ⇌ NADH + Pyruvate + H+  (cytosol)
   Genes: (1624__SBML_DOT4SBML_DOT__peg_._1282 or 1624__SBML_DOT4SBML_DOT__peg_._333 or 1624__SBML_DOT4SBML_DOT__peg_._994) or (1624__SBML_DOT4SBML_DOT__peg_._1282 or 1624__SBML_DOT4SBML_DOT__peg_._333 or 1624__SBML_DOT4SBML_DOT__peg_._994)

14. pyruvate:thiamin diphosphate acetaldehydetransferase (decarboxylating) (rxn00011_c), EC 1.2.4.1, 2.2.1.6, 4.1.1.1
   Pyruvate + TPP + H+ → CO2 + 2-Hydroxyethyl-ThPP  (cytosol)
   Genes: 1624__SBML_DOT4SBML_DOT__peg_._1791 or (1624__SBML_DOT4SBML_DOT__peg_._1758 and 1624__SBML_DOT4SBML_DOT__peg_._1759)

15. 2-(alpha-Hydroxyethyl)thiamine diphosphate:lipoamide (rxn02342_c), EC 1.2.4.1
   Lipoamide + 2-Hydroxyethyl-ThPP ⇌ TPP + S-Acetyldihydrolipoamide  (cytosol)
   Genes: 1624__SBML_DOT4SBML_DOT__peg_._1758 and 1624__SBML_DOT4SBML_DOT__peg_._1759

16. acetyl-CoA:enzyme N6-(dihydrolipoyl)lysine S-acetyltransferase (rxn01871_c), EC 2.3.1.12
   Acetyl-CoA + Dihydrolipoamide ⇌ CoA + S-Acetyldihydrolipoamide  (cytosol)
   Genes: 1624__SBML_DOT4SBML_DOT__peg_._1760

17. D-glyceraldehyde-3-phosphate aldose-ketose-isomerase (rxn00747_c), EC 5.3.1.1
   Glyceraldehyde3-phosphate ⇌ Glycerone-phosphate  (cytosol)
   Genes: 1624__SBML_DOT4SBML_DOT__peg_._794

18. Arbutin 6-phosphate glucohydrolase (rxn03481_c), EC 3.2.1.86
   H2O + Arbutin-6P → Quinol + beta-D-Glucose 6-phosphate  (cytosol)
   Genes: (1624__SBML_DOT4SBML_DOT__peg_._1327 or 1624__SBML_DOT4SBML_DOT__peg_._1575) or (1624__SBML_DOT4SBML_DOT__peg_._1327 or 1624__SBML_DOT4SBML_DOT__peg_._1575)

19. 2-Phospho-D-glycerate 2,3-phosphomutase (rxn01106_c), EC 5.4.2.1, 5.4.2.11, 5.4.2.12
   2-Phospho-D-glycerate ⇌ 3-Phosphoglycerate  (cytosol)
   Genes: 1624__SBML_DOT4SBML_DOT__peg_._1176 or 1624__SBML_DOT4SBML_DOT__peg_._1189 or 1624__SBML_DOT4SBML_DOT__peg_._1390 or 1624__SBML_DOT4SBML_DOT__peg_._867

20. Ethanol:NAD+ oxidoreductase (rxn00543_c), EC 1.1.1.1, 1.1.1.71
   NAD + Ethanol ⇌ NADH + H+ + Acetaldehyde  (cytosol)
   Genes: (1624__SBML_DOT4SBML_DOT__peg_._1412 or 1624__SBML_DOT4SBML_DOT__peg_._1471 or 1624__SBML_DOT4SBML_DOT__peg_._1585) or (1624__SBML_DOT4SBML_DOT__peg_._1412 or 1624__SBML_DOT4SBML_DOT__peg_._1471 or 1624__SBML_DOT4SBML_DOT__peg_._1585)

21. alpha-D-Glucose 1-phosphate 1,6-phosphomutase (rxn00704_c), EC 5.4.2.2, 5.4.2.5
   Glucose-1-phosphate ⇌ D-glucose-6-phosphate  (cytosol)
   Genes: 1624__SBML_DOT4SBML_DOT__peg_._891

22. D-glucose 1-epimerase (rxn01171_c), EC 5.1.3.3
   D-Glucose ⇌ beta-D-Glucose  (cytosol)
   Genes: 1624__SBML_DOT4SBML_DOT__peg_._1181 or 1624__SBML_DOT4SBML_DOT__peg_._893

Genes: 1624__SBML_DOT4SBML_DOT__peg_._1937, 1624__SBML_DOT4SBML_DOT__peg_._1758, 1624__SBML_DOT4SBML_DOT__peg_._1759, 1624__SBML_DOT4SBML_DOT__peg_._229, 1624__SBML_DOT4SBML_DOT__peg_._493, 1624__SBML_DOT4SBML_DOT__peg_._1327, 1624__SBML_DOT4SBML_DOT__peg_._1575, 1624__SBML_DOT4SBML_DOT__peg_._796, 1624__SBML_DOT4SBML_DOT__peg_._84, 1624__SBML_DOT4SBML_DOT__peg_._1282, 1624__SBML_DOT4SBML_DOT__peg_._333, 1624__SBML_DOT4SBML_DOT__peg_._994, 1624__SBML_DOT4SBML_DOT__peg_._794, 1624__SBML_DOT4SBML_DOT__peg_._1760, 1624__SBML_DOT4SBML_DOT__peg_._170, 1624__SBML_DOT4SBML_DOT__peg_._795, 1624__SBML_DOT4SBML_DOT__peg_._1176, 1624__SBML_DOT4SBML_DOT__peg_._1189, 1624__SBML_DOT4SBML_DOT__peg_._1390, 1624__SBML_DOT4SBML_DOT__peg_._867, 1624__SBML_DOT4SBML_DOT__peg_._1412, 1624__SBML_DOT4SBML_DOT__peg_._1471, 1624__SBML_DOT4SBML_DOT__peg_._1585, 1624__SBML_DOT4SBML_DOT__peg_._1791, 1624__SBML_DOT4SBML_DOT__peg_._793, 1624__SBML_DOT4SBML_DOT__peg_._806, 1624__SBML_DOT4SBML_DOT__peg_._891, 1624__SBML_DOT4SBML_DOT__peg_._1181, 1624__SBML_DOT4SBML_DOT__peg_._893